Lactobacillus crispatus FB077-07 (Tjmoutinho/Lactobacillus): Porphyrin and chlorophyll metabolism
Organism: Lactobacillus crispatus
24 reactions and 1 gene.
The model file names no subsystems; reactions are grouped by the subsystem or pathway that their identifiers have in BiGG, VMH, KEGG or MetaCyc, so a group may be only a fragment of its pathway.

1. L-Glutamate:tRNA(Glu) ligase (AMP-forming), EC 6.1.1.17, 6.1.1.24
   ATP + L-Glutamate + tRNA-Glu -> PPi + AMP + H+ + L-Glutamyl-tRNA-Glu  (cytosol)
   Genes: 883092_._3_._peg_._296

2. precorrin-6A reductase, EC 1.3.1.54
   NADP + Cobalt-precorrin 6B -> NADPH + H+ + Cobalt-precorrin 6  (cytosol)

3. Fe(II):oxygen oxidoreductase, EC 1.16.3.1
   2 H2O + 4 fe3 -> O2 + 4 H+ + 4 Fe2+  (cytosol)

4. S-Adenosyl-L-methionine:uroporphyrin-III C-methyltransferase, EC 4.99.1.4
   Sirohydrochlorin + Fe2+ -> 2 H+ + Siroheme  (cytosol)

5. Nicotinate-nucleotide:dimethylbenzimidazole phospho-D-ribosyltransferase, EC 2.4.2.21
   Nicotinate ribonucleotide + Dimethylbenzimidazole -> H+ + Niacin + alpha-Ribazole 5'-phosphate  (cytosol)

6. alpha-ribazole 5-phosphate phosphatase, EC 3.1.3.73
   H2O + alpha-Ribazole 5'-phosphate -> Phosphate + alpha-Ribazole  (cytosol)

7. Adenosylcobalamin 5'-phosphate synthase, EC 2.7.8.26
   alpha-Ribazole + Adenosylcobinamide-GDP -> H+ + GMP + Calomide  (cytosol)

8. cobyrinate:L-glutamine amido-ligase (ADP-forming), EC 6.3.5.11
   2 ADP + 2 Phosphate + 2 L-Glutamate + 2 H+ + Cob(II)yrinate diamide -> 2 H2O + 2 ATP + 2 L-Glutamine + Cobyrinate  (cytosol)

9. precorrin-8X methylmutase, EC 5.4.1.2, 5.4.99.60
   Cobyrinate -> 2 H+ + Cobalt-precorrin 8  (cytosol)

10. sirohydrochlorin cobalt-lyase, EC 4.99.1.3
   2 H+ + Cobalt-precorrin 2 -> Co2+ + Sirohydrochlorin  (cytosol)

11. ATP:cobinamide Cobeta-adenosyltransferase, EC 2.5.1.17
   ATP + H+ + Cobinamide -> Triphosphate + Adenosyl cobinamide  (cytosol)

12. ATP:cob(I)yrinic acid-a,c-diamide Cobeta-adenosyltransferase, EC 2.5.1.17
   Triphosphate + Adenosyl cobyrinate diamide -> ATP + H+ + Cob(I)yrinate diamide  (cytosol)

13. adenosylcobinamide amidohydrolase, EC 3.5.1.90
   H2O + Adenosyl cobinamide -> 1-Aminopropan-2-ol + Adenosylcobyric acid  (cytosol)

14. adenosylcobyric acid synthase (glutamine-hydrolysing), EC 6.3.5.10
   4 ADP + 4 Phosphate + 4 L-Glutamate + 4 H+ + Adenosylcobyric acid -> 4 H2O + 4 ATP + 4 L-Glutamine + Adenosyl cobyrinate diamide  (cytosol)

15. Adenosyl cobinamide kinase, EC 2.7.1.156
   ATP + Adenosyl cobinamide -> ADP + H+ + Adenosyl cobinamide phosphate  (cytosol)

16. Adenosyl cobinamide phosphate guanyltransferase, EC 2.7.7.62
   GTP + Adenosyl cobinamide phosphate -> PPi + H+ + Adenosylcobinamide-GDP  (cytosol)

17. protoheme ferro-lyase (protoporphyrin-forming), EC 4.99.1.1
   Heme + 2 H+ -> Protoporphyrin + Fe2+  (cytosol)

18. Protoporphyrinogen-IX:oxygen oxidoreductase, EC 1.3.3.4
   6 H2O + 2 Protoporphyrin -> 3 O2 + 2 ProtoporphyrinogenIX  (cytosol)

19. Coproporphyrinogen:oxygen oxidoreductase(decarboxylating), EC 1.3.3.3
   2 H2O + 2 CO2 + ProtoporphyrinogenIX -> O2 + 2 H+ + CoproporphyrinogenIII  (cytosol)

20. Uroporphyrinogen-III carboxy-lyase, EC 4.1.1.37
   4 CO2 + CoproporphyrinogenIII -> 4 H+ + UroporphyrinogenIII  (cytosol)

21. S-Adenosyl-L-methionine:uroporphyrin-III C-methyltransferase, EC 2.1.1.107
   2 S-Adenosyl-L-methionine + UroporphyrinogenIII -> 2 S-Adenosyl-homocysteine + H+ + Precorrin 2  (cytosol)

22. precorrin-3B C17-methyltransferase, EC 2.1.1.131
   S-Adenosyl-homocysteine + Cobalt-precorrin 4 -> S-Adenosyl-L-methionine + Cobalt-precorrin 3  (cytosol)

23. cobalt-precorrin-4 methyltransferase, EC 2.1.1.133
   S-Adenosyl-homocysteine + H+ + Cobalt-precorrin 5 -> S-Adenosyl-L-methionine + Cobalt-precorrin 4  (cytosol)

24. S-Adenosyl-L-methionine:uroporphyrin-III C-methyltransferase, EC 1.3.1.76
   NAD + Precorrin 2 -> NADH + 2 H+ + Sirohydrochlorin  (cytosol)